One subsystem of Model Exported from COBRA Toolbox (ankueken/concordant_complexes), a genome-scale metabolic model of Escherichia coli str. K-12 substr. MG1655: 19 reactions and 20 genes.

- L-Aspartate + ATP <=> 4-Phospho-L-aspartate + ADP in the cytoplasm. aspartate kinase (EC 2.7.2.4), encoded by thrA or metL or lysC.
- L-Aspartate 4-semialdehyde + NADP+ + Phosphate <=> 4-Phospho-L-aspartate + H+ + NADPH in the cytoplasm. aspartate-semialdehyde dehydrogenase (EC 1.2.1.11), encoded by asd.
- L-Allo-threonine + NADP+ <=> L-2-Amino-3-oxobutanoate + H+ + NADPH in the cytoplasm. L-allo-threonine dehydrogenase (EC 1.1.1.381), encoded by ydfG.
- L-2-Amino-3-oxobutanoate + H+ => Aminoacetone + CO2 in the cytoplasm. L-2-amino-3-oxobutanoate decarboxylation (spontaneous) (EC 1.1.1.381), spontaneous (no gene).
- Aminoacetone + H+ + NADH <=> 1-Aminopropan-2-ol + NAD+ in the cytoplasm. aminopropanol dehydrogenase reversible (EC 1.1.1.75), encoded by gldA.
- L-Homoserine + NADP+ <=> L-Aspartate 4-semialdehyde + H+ + NADPH in the cytoplasm. homoserine dehydrogenase (NADPH) (EC 1.1.1.3), encoded by metL or thrA.
- L-Aspartate 4-semialdehyde + Pyruvate => 2,3-Dihydrodipicolinate + H+ + 2 H2O in the cytoplasm. dihydrodipicolinate synthase (EC 4.2.1.52), encoded by dapA.
- 2,3-Dihydrodipicolinate + H+ + NADPH => NADP+ + 2,3,4,5-Tetrahydrodipicolinate in the cytoplasm. dihydrodipicolinate reductase (NADPH) (EC 1.3.1.26), encoded by dapB.
- H2O + Succinyl-CoA + 2,3,4,5-Tetrahydrodipicolinate => CoA + N-Succinyl-2-L-amino-6-oxoheptanedioate in the cytoplasm. tetrahydrodipicolinate succinylase (EC 2.3.1.117), encoded by dapD.
- 2-Oxoglutarate + N-Succinyl-LL-2,6-diaminoheptanedioate <=> L-Glutamate + N-Succinyl-2-L-amino-6-oxoheptanedioate in the cytoplasm. succinyldiaminopimelate transaminase (EC 2.6.1.17), encoded by argD.
- ATP + L-Homoserine => ADP + H+ + O-Phospho-L-homoserine in the cytoplasm. homoserine kinase (EC 2.7.1.39), encoded by thrB.
- H2O + O-Phospho-L-homoserine => Phosphate + L-Threonine in the cytoplasm. threonine synthase (EC 4.2.3.1), encoded by thrC.
- L-Threonine => Acetaldehyde + Glycine in the cytoplasm. Threonine aldolase (EC 4.1.2.5), encoded by glyA or ltaE.
- H2O + L-Threonine O-3-phosphate => Phosphate + L-Threonine in the periplasm. phospho-L-threonine phosphatase (periplasmic) (EC 3.1.3), encoded by aphA.
- H2O + N-Succinyl-LL-2,6-diaminoheptanedioate => LL-2,6-Diaminoheptanedioate + Succinate in the cytoplasm. succinyl-diaminopimelate desuccinylase (EC 3.5.1.18), encoded by dapE.
- LL-2,6-Diaminoheptanedioate <=> meso-2,6-Diaminoheptanedioate in the cytoplasm. diaminopimelate epimerase (EC 5.1.1.7), encoded by dapF.
- meso-2,6-Diaminoheptanedioate + H+ => CO2 + L-Lysine in the cytoplasm. diaminopimelate decarboxylase (EC 4.1.1.20), encoded by lysA.
- H+ + L-Lysine => 1,5-Diaminopentane + CO2 in the cytoplasm. lysine decarboxylase (EC 4.1.1.18), encoded by ldcC or cadA.
- L-Allo-threonine => Acetaldehyde + Glycine in the cytoplasm. L-allo-Threonine Aldolase (EC 4.1.2.5), encoded by glyA or ltaE.

Genes: gldA, asd, thrA, metL, lysC, ydfG, lysA, dapF, dapB, dapA, thrB, ldcC, cadA, aphA, dapE, argD, dapD, glyA, ltaE, thrC

Subsystem: Threonine and Lysine Metabolism